P2_E7 (Mvgnu/glyclact), a genome-scale metabolic model of an organism or community that the file does not name: subsystems with one or two reactions
The model file names no subsystems; reactions are grouped by the subsystem or pathway that their identifiers have in BiGG, VMH, KEGG or MetaCyc, so a group may be only a fragment of its pathway.

1. 1,3-propanediol dehydrogenase
   H+ + L-Lactaldehyde + NADPH <-> 1,3-Propanediol + NADP+  (cytosol)
   Genes: HLNFMLOO_03747
2. Manose epimerase
   D-Mannose <-> D-Glucose  (cytosol)
Subsystem: Alternate Carbon

1. Dehydrogluconokinase, EC 2.7.1.13
   2-Dehydro-D-gluconate + ATP + 2 H+ -> 6-Phospho-2-dehydro-D-gluconate + ADP  (cytosol)
2. Phosphogluconate 2 dehydrogenase, EC 1.1.1.43
   6-Phospho-2-dehydro-D-gluconate + NADPH <-> 6-Phospho-D-gluconate + 2 H+ + NADP+  (cytosol)
   Genes: HLNFMLOO_02393
Subsystem: Glycolysis

1. 2-dehydropantoate formaldehyde-lyase (3-methyl-2-oxobutanoate-forming), EC 2.1.2.11, 4.1.2.12
   2-Dehydropantoate <-> 3-Methyl-2-oxobutanoate + Formaldehyde  (cytosol)
   Genes: HLNFMLOO_00898
2. Pantoate---beta-alanine ligase, EC 6.3.2.1
   Beta-Alanine + ATP + (R)-Pantoate -> AMP + H+ + (R)-Pantothenate + Diphosphate  (cytosol)
   Genes: HLNFMLOO_04875
Subsystem: Pantothenate and CoA biosynthesis

1. 2 succinyl 6 hydroxy 2 4 cyclohexadiene 1 carboxylate synthase, EC 2.2.1.9, 2.5.1.64, 4.1.1.71, 4.1.3.-, 4.2.99.20
   2-Oxoglutarate + H+ + Isochorismate <-> 2-Succinyl-6-hydroxy-2,4-cyclohexadiene-1-carboxylate + CO2 + Pyruvate  (cytosol)
   Genes: HLNFMLOO_04794
Subsystem: Ubiquinone and other terpenoid-quinone biosynthesis

1. 3-oxoadipyl-CoA thiolase, EC 2.3.1.16, 2.3.1.174
   CoA + 3-Oxoadipyl-CoA -> Acetyl-CoA + Succinyl-CoA  (cytosol)
   Genes: HLNFMLOO_02303
2. 4 carboxymuconolactone decarboxylase, EC 4.1.1.44
   4-Carboxymuconolactone + H+ -> 5-Oxo-4,5-dihydrofuran-2-acetate + CO2  (cytosol)
Subsystem: Benzoate degradation

1. 4-Aminobutyraldehyde:NAD+ oxidoreductase, EC 1.2.1.3
   4-Aminobutanal + H2O + NADP+ <-> 4-Aminobutanoate + 2 H+ + NADPH  (cytosol)
   Genes: HLNFMLOO_00066 or HLNFMLOO_02574 or HLNFMLOO_04565
Subsystem: Urea cycle and metabolism of amino groups

1. 4 hydroxy benzyl alcohol dehydrogenase
   4-Hydroxy-benzyl alcohol + NAD+ <-> 4-Hydroxybenzaldehyde + H+ + NADH  (cytosol)
Subsystem: Cofactor and Prosthetic Group Biosynthesis, Thiamine Metabolism

1. Acetoacetyl CoA reductase, EC 1.1.1.36
   Acetoacetyl-CoA + H+ + NADPH <-> (R)-3-Hydroxybutyryl-CoA + NADP+  (cytosol)
   Genes: HLNFMLOO_00626 or HLNFMLOO_01566
Subsystem: PHB byosynthesis

1. Phosphoacetylglucosamine mutase, EC 5.4.2.3
   N-Acetyl-D-glucosamine 6-phosphate <-> N-Acetyl-D-glucosamine 1-phosphate  (cytosol)
Subsystem: Aminosugars metabolism

1. Acetoin dehydrogenase
   R Acetoin + CoA + NAD+ -> Acetaldehyde + Acetyl-CoA + H+ + NADH  (cytosol)
   Genes: HLNFMLOO_00489
Subsystem: Alternate Carbon, Butanediol Metabolism

1. 2 aminoethylphosphonate pyruvate transaminase, EC 2.6.1.37
   2-Aminoethylphosphonate + Pyruvate -> Phosphonoacetaldehyde + L-Alanine + H+  (cytosol)
Subsystem: aminophosphonate metabolism

1. 4 amino 5 hydroxymethyl 2 methylpyrimidine synthetase
   5-amino-1-(5-phospho-D-ribosyl)imidazole + H2O -> 4-Amino-5-hydroxymethyl-2-methylpyrimidine + Glycolaldehyde + 0.5 O2 + Phosphate  (cytosol)
   Genes: HLNFMLOO_00905
Subsystem: Coenzymes and prosthetic groups

1. Phosphoribosylaminoimidazole carboxylase  ATP dependent
   5-amino-1-(5-phospho-D-ribosyl)imidazole + ATP + CO2 + H2O -> 5-amino-1-(5-phospho-D-ribosyl)imidazole-4-carboxylate + ADP + 2 H+ + Phosphate  (cytosol)
   Genes: HLNFMLOO_01838
2. Phosphoribosylamine---glycine ligase, EC 6.3.4.13
   ATP + Glycine + 5-Phospho-beta-D-ribosylamine <-> ADP + N1-(5-Phospho-D-ribosyl)glycinamide + H+ + Phosphate  (cytosol)
Subsystem: Purine metabolism (De novo)

1. Phosphoribosylaminoimidazole carboxylase, EC 4.1.1.21
   5-amino-1-(5-phospho-D-ribosyl)imidazole + CO2 <-> 5-amino-1-(5-phospho-D-ribosyl)imidazole-4-carboxylate + H+  (cytosol)
   Genes: HLNFMLOO_01838 or (HLNFMLOO_01831 and HLNFMLOO_01838)
Subsystem: IMP Biosynthesis

1. Alcohol dehydrogenase  glycerol  NADP, EC 1.1.1.2, 1.1.1.21, 1.1.1.372, 1.1.1.72
   D-Glyceraldehyde + H+ + NADPH <-> Glycerol + NADP+  (cytosol)
   Genes: HLNFMLOO_02108 or HLNFMLOO_02420 or HLNFMLOO_02733
2. D-Glyceraldehyde dehydrogenase, EC 1.2.1.3
   D-Glyceraldehyde + H2O + NAD+ -> (R)-Glycerate + 2 H+ + NADH  (cytosol)
   Genes: HLNFMLOO_00066 or HLNFMLOO_01636 or HLNFMLOO_02574 or HLNFMLOO_04565
Subsystem: Glycerolipid metabolism

1. SAMU3
   S-Adenosyl-L-methionine + 7 H+ + Uroporphyrinogen III -> S-Adenosyl-L-homocysteine + Precorrin-1  (cytosol)
   Genes: HLNFMLOO_02647 or HLNFMLOO_03859
2. ALMPC
   S-Adenosyl-L-methionine + Precorrin-1 -> S-Adenosyl-L-homocysteine + Dihydrosirohydrochlorin + 8 H+  (cytosol)
   Genes: HLNFMLOO_02647
Subsystem: Vitamin B12 and protoheme metabolism

1. Acetamidase, EC 3.5.1.4
   Acetamide + H2O -> Acetate + Ammonium  (cytosol)
   Genes: HLNFMLOO_03756
Subsystem: Alanine, aspartate and glutamate metabolism

1. L-aspartate oxidase, EC 1.4.1.21
   L-Aspartate + NAD+ -> 2 H+ + Iminoaspartate + NADH  (cytosol)
   Genes: HLNFMLOO_02687
2. NAPRTase (rev), EC 2.4.2.11
   H+ + Nicotinate + 5-Phospho-alpha-D-ribose 1-diphosphate <-> Nicotinate D-ribonucleotide + Diphosphate  (cytosol)
   Genes: HLNFMLOO_01955
Subsystem: Nicotinate and nicotinamide metabolism

1. Catalase, EC 1.11.1.21, 1.11.1.6
   2 Hydrogen peroxide -> 2 H2O + O2  (cytosol)
   Genes: HLNFMLOO_00933 or HLNFMLOO_04974
2. Superoxide dismutase, EC 1.15.1.1
   2 H+ + 2 Superoxide anion -> Hydrogen peroxide + O2  (cytosol)
   Genes: HLNFMLOO_01577 or HLNFMLOO_02669 or HLNFMLOO_04923
Subsystem: ROS Detoxification

1. Cyanide sulfurtransferase, EC 2.8.1.1
   Hydrogen cyanide + Thiosulfate -> H+ + Sulfite + Thiocyanate  (cytosol)
   Genes: HLNFMLOO_05067
Subsystem: Sulfite metabolism

1. Menaquinol oxidase  71 protons
   2 H+ [cytosol] + Menaquinol 7 [cytosol] + 0.5 O2 [cytosol] -> H2O [cytosol] + 2 H+ [extracellular space] + Menaquinone 7 [cytosol]
   Genes: HLNFMLOO_04246 or HLNFMLOO_04247
2. FMN reductase  NADPH dependent
   FMN C17H19N4O9P + H+ + NADPH -> Flavin mononucleotide reduced C17H21N4O9P + NADP+  (cytosol)
Subsystem: Membrane bioenergetics

1. 1,2-Dihydroxy-1,2-dihydrophenylacetyl-CoA Hydratase/Isomerase/Ketothiolase complex
   1,2-Dihydroxy-1,2-dihydrophenylacetyl-CoA + CoA + 2 H2O -> (3S)-3-Hydroxyadipyl-CoA + Acetyl-CoA + Hydrogen + H+  (cytosol)
   Genes: HLNFMLOO_02300 and HLNFMLOO_02303 and HLNFMLOO_02308
2. 3-hydroxyadipyl-CoA dehydrogenase
   (3S)-3-Hydroxyadipyl-CoA -> Hydrogen + 3-Oxoadipyl-CoA  (cytosol)
   Genes: HLNFMLOO_02306
Subsystem: Phenylacetyl-CoA pathway

1. D-2,3-Diketo 4-deoxy-epi-inositol dehydratase, EC 3.7.1
   D-2,3-Diketo 4-deoxy-epi-inositol + H2O -> 2-Deoxy-5-keto-D-gluconic acid + H+  (cytosol)
   Genes: HLNFMLOO_00750 and HLNFMLOO_00752
2. Methylmalonate-semialdehyde dehydrogenase (malonic semialdehyde), EC 1.2.1.18, 1.2.1.27
   CoA + Malonate semialdehyde + NAD+ -> Acetyl-CoA + CO2 + NADH  (cytosol)
   Genes: HLNFMLOO_00142 or HLNFMLOO_00753
Subsystem: Inositol Metabolism

1. Decaprenyl synthase, EC 2.5.1.91
   Farnesyl diphosphate + 7 Isopentenyl diphosphate -> All trans Decaprenyl diphosphate + 7 Diphosphate  (cytosol)
   Genes: HLNFMLOO_01014
2. Undecaprenyl-diphosphate synthase
   All trans Decaprenyl diphosphate + Isopentenyl diphosphate + H+ -> Diphosphate + Undecaprenyl diphosphate  (cytosol)
   Genes: HLNFMLOO_01014
Subsystem: Polyprenyl Metabolism

1. Fatty-acid--CoA ligase (octanoate), EC 6.2.1.3
   ATP + CoA + Octanoate (n-C8:0) -> AMP + Octanoyl-CoA (n-C8:0CoA) + Diphosphate  (cytosol)
Subsystem: Fatty acid activation

1. Formate dehydrogenase, EC 1.2.1.2
   Formate + NAD+ -> CO2 + NADH  (cytosol)
   Genes: HLNFMLOO_01113 and HLNFMLOO_01116
Subsystem: Methane metabolism

1. GGLUCT2
   5 L Glutamyl L alanine -> 5-Oxoproline + L-Alanine  (cytosol)
2. MCBTS3
   ATP + (R)-3-Hydroxybutanoate + 2 L-Lysine + 2 NADP+ + 3.5 O2 + Octanoyl-CoA (n-C8:0CoA) + Salicylate + L-Serine -> ADP + Carboxymycobactin T (R=8 carbon, final carbon is carboxyl group) + CO2 + CoA + 5 H2O + 2 H+ + 2 NADPH + Phosphate  (cytosol)
   Genes: HLNFMLOO_03140 and HLNFMLOO_03473
Subsystem: Membrane Metabolism

1. Glucan hydrolysis by beta-1,4- and beta-1,3 glucosidase
   Beta-1,3/1,4-glucan (Barley, n=4, Glc beta1->3,4 Glc) + 3 H2O -> 4 D-Glucose  (cytosol)
   Genes: HLNFMLOO_00050 or HLNFMLOO_01198
2. Glucan hydrolysis by beta-1,4- and beta-1,3 glucosidase
   Beta-1,3/1,4-glucan (Barley, n=6, Glc beta1->3,4 Glc) + 5 H2O -> 6 D-Glucose  (cytosol)
   Genes: HLNFMLOO_00050 or HLNFMLOO_01198
Subsystem: Glucan Metabolism

1. Glutamate synthase (ferredoxin)
   2-Oxoglutarate + 2 Reduced ferredoxin + L-Glutamine + 2 H+ -> 2 Oxidized ferredoxin + 2 L-Glutamate  (cytosol)
   Genes: HLNFMLOO_00536
Subsystem: Amino acid metabolism: Alanine, Aspartate and Glutamate metabolism

1. Gluconokinase
   ATP + D-Gluconate -> 6-Phospho-D-gluconate + ADP + H+  (cytosol)
   Genes: HLNFMLOO_00411
2. Salicylate NADH oxygen oxidoreductase 1-hydroxylating
   2 H+ + NADH + O2 + Salicylate -> Catechol + CO2 + H2O + NAD+  (cytosol)
   Genes: HLNFMLOO_03022
Subsystem: Carbohydrate Metabolism

1. Glutathione peridoxase, EC 1.11.1.9
   2 Reduced glutathione + Hydrogen peroxide -> Oxidized glutathione + 2 H2O  (cytosol)
   Genes: HLNFMLOO_01178 or HLNFMLOO_02986 or HLNFMLOO_04491
2. 5-Oxoproline amidohydrolase (ATP-hydrolysing) (ir), EC 3.5.2.9
   5-Oxoproline + ATP + 2 H2O -> ADP + L-Glutamate + H+ + Phosphate  (cytosol)
Subsystem: Glutathione metabolism

1. Hydroxymethylglutaryl CoA synthase, EC 2.3.3.10
   Acetoacetyl-CoA + Acetyl-CoA + H2O -> CoA + H+ + Hydroxymethylglutaryl CoA  (cytosol)
   Genes: HLNFMLOO_02568 or HLNFMLOO_04362
Subsystem: Cholesterol metabolism

1. Hydroxymethylglutaryl-CoA lyase, EC 4.1.3.4
   Hydroxymethylglutaryl CoA -> Acetoacetate + Acetyl-CoA  (cytosol)
   Genes: HLNFMLOO_05068
Subsystem: Terpenoid backbone biosynthesis

1. 4-hydroxy-2-oxopentanoate aldolase(p-xylene), EC 4.1.2.n4, 4.1.3.39, 4.1.3.43
   4-Hydroxy-2-oxohexanoic acid -> Propanal + Pyruvate  (cytosol)
Subsystem: Aromatic Compounds Degradation, Toluene Pathway

1. Inorganic diphosphatase
   H2O + Diphosphate -> 2 Phosphate + H+  (cytosol)
   Genes: HLNFMLOO_03560
Subsystem: Inorganic polyphosphates metabolism

1. Branched-chain-amino-acid transaminase
   (S)-3-Methyl-2-oxopentanoate + L-Glutamate <-> 2-Oxoglutarate + L-Isoleucine  (cytosol)
   Genes: HLNFMLOO_03855
2. OIVD2E
   (S)-3-Methyl-2-oxopentanoate + CoA + 4 H+ + NAD+ -> CO2 + 2-methylbutanoyl-CoA + NADH  (cytosol)
Subsystem: Stickland Reaction

1. B-ketoacyl synthetase (palmitate, n-C16:0), EC 2.3.1.41, 2.3.1.85
   Acetyl-CoA + 20 H+ + 7 Malonyl CoA + 14 NADPH -> 7 CO2 + 8 CoA + 6 H2O + Hexadecanoate (n-C16:0) + 14 NADP+  (cytosol)
   Genes: (HLNFMLOO_02616 and HLNFMLOO_02770) or (HLNFMLOO_01206 and HLNFMLOO_01552 and HLNFMLOO_02616 and HLNFMLOO_04124) or (HLNFMLOO_01552 and HLNFMLOO_02616 and HLNFMLOO_02717 and HLNFMLOO_04124)
Subsystem: Fatty acid elongation

1. R00457
   2-Oxoglutarate + L-Lysine <-> L 2 Aminoadipate 6 semialdehyde + L-Glutamate  (cytosol)
   Genes: HLNFMLOO_02782
Subsystem: L-alpha-aminoadipic acid (L-AAA) biosynthesis

1. Laminaribiase
   H2O + Laminaribiose -> 2 D-Glucose  (cytosol)
   Genes: HLNFMLOO_00050
Subsystem: Laminarine Metabolism

1. 2-C-methyl-D-erythritol 4-phosphate cytidylyltransferase
   2-C-methyl-D-erythritol 4-phosphate + CTP + H+ -> 4-(cytidine 5'-diphospho)-2-C-methyl-D-erythritol + Diphosphate  (cytosol)
Subsystem: Cofactor and Prosthetic Group Biosynthesis, Terpenoid backbone biosynthesis

1. METRR
   L-Methionine <-> D-Methionine  (cytosol)
Subsystem: Cysteine and methionine metabolism

1. Methylmalonate-semialdehyde dehydrogenase (propanol), EC 1.2.1.87
   CoA + NAD+ + Propanal -> H+ + NADH + Propanoyl-CoA  (cytosol)
   Genes: HLNFMLOO_00753
Subsystem: 1 2 Propanediol Catabolism

1. NADPHQR
   H+ + Menaquinone 6 + NADPH -> Menaquinol 6 + NADP+  (cytosol)
   Genes: HLNFMLOO_02104
2. NDH 1
   3 H+ [cytosol] + Menaquinone 6 [cytosol] + NADPH [cytosol] -> 2 H+ [extracellular space] + Menaquinol 6 [cytosol] + NADP+ [cytosol]
   Genes: HLNFMLOO_00717
Subsystem: Respiratory chain

1. NAt6
   H+ [extracellular space] + Sodium [extracellular space] -> H+ [cytosol] + Sodium [cytosol]
   Genes: HLNFMLOO_03454
Subsystem: Secondary transporters

1. Nalpha-(beta-alanyl)-L-histidine hydrolase IR
   L-Carnosine + H2O -> Beta-Alanine + L-Histidine  (cytosol)
   Genes: HLNFMLOO_01598
Subsystem: beta-Alanine metabolism

1. Ammomnium proton dissociation
   H+ + Ammonia <-> Ammonium  (cytosol)
   Genes: none (spontaneous)
Subsystem: Other

1. Nucleoside-triphosphatase (ATP), EC 3.6.1.15, 3.6.1.3, 3.6.1.5, 3.6.1.8, 3.6.3.1, 3.6.3.10, 3.6.3.11, 3.6.3.12, 3.6.3.14, 3.6.3.15, 3.6.3.16, 3.6.3.17, 3.6.3.18, 3.6.3.19, 3.6.3.2, 3.6.3.20, 3.6.3.21, 3.6.3.22, 3.6.3.23, 3.6.3.24, 3.6.3.25, 3.6.3.26, 3.6.3.27, 3.6.3.28, 3.6.3.29, 3.6.3.3, 3.6.3.30, 3.6.3.31, 3.6.3.32, 3.6.3.33, 3.6.3.34, 3.6.3.35, 3.6.3.36, 3.6.3.37, 3.6.3.38, 3.6.3.39, 3.6.3.4, 3.6.3.40, 3.6.3.41, 3.6.3.42, 3.6.3.43, 3.6.3.44, 3.6.3.46, 3.6.3.47, 3.6.3.48, 3.6.3.49, 3.6.3.5, 3.6.3.50, 3.6.3.51, 3.6.3.52, 3.6.3.53, 3.6.3.54, 3.6.3.6, 3.6.3.7, 3.6.3.8, 3.6.3.9, 3.6.4.1, 3.6.4.10, 3.6.4.11, 3.6.4.12, 3.6.4.13, 3.6.4.2, 3.6.4.3, 3.6.4.4, 3.6.4.5, 3.6.4.6, 3.6.4.7, 3.6.4.8, 3.6.4.9
   ATP + H2O -> ADP + H+ + Phosphate  (cytosol)
   Genes: HLNFMLOO_01146 or HLNFMLOO_01363
2. ATP maintenance requirement, EC 3.6.1.15, 3.6.1.3, 3.6.1.5
   ATP + H2O -> ADP + H+ + Phosphate  (cytosol)
Subsystem: Biomass and maintenance functions

1. NTRARz
   Nitrate + Reduced thioredoxin -> H2O + Nitrite + Oxidized thioredoxin  (cytosol)
   Genes: HLNFMLOO_01178
Subsystem: Nitrite metabolism

1. PC2DHG
   Dihydrosirohydrochlorin + NADP+ -> H+ + NADPH + Sirohydrochlorin  (cytosol)
   Genes: HLNFMLOO_03863
Subsystem: Porphyrin and chlorophyll metabolism

1. Phenethylamine pqq  oxidoreductase  deaminating
   H2O + Phenethylamine + Pyrroloquinoline-quinone -> Ammonium + Phenylacetaldehyde + Reduced pyrroloquinoline-quinone  (periplasm)
Subsystem: Aromatic Compounds Degradation, Phenylacetyl CoA Catabolom

1. Phosphoenolpyruvate carboxylase
   Bicarbonate + Phosphoenolpyruvate -> Oxaloacetate + Phosphate  (cytosol)
   Genes: HLNFMLOO_03741
Subsystem: Pyruvate metabolism/TCA Reactions

1. L Phenylalanine tetrahydrobiopterinoxygen oxidoreductase  Tetrahydromonapterin
   O2 + L-Phenylalanine + Tetrahydromonapterin -> Dihydromonapterin + H2O + L-Tyrosine  (cytosol)
Subsystem: Aromatic Compounds Degradation, Homogentisate pathway

1. 4'-Phosphopantothenate:L-cysteine ligase, EC 6.3.2.5
   D-4'-Phosphopantothenate + ATP + L-Cysteine -> N-((R)-4-Phosphopantothenoyl)-L-cysteine + AMP + H+ + Diphosphate  (cytosol)
   Genes: HLNFMLOO_00825
Subsystem: CoA Biosynthesis

1. Pyridoxine oxidase, EC 1.1.3.12, 1.4.3.5
   O2 + Pyridoxine -> Hydrogen peroxide + Pyridoxal  (cytosol)
   Genes: HLNFMLOO_03208
Subsystem: Vitamin B6 metabolism

1. Pyridoxal oxidase, EC 1.4.3.5
   2 Hydrogen peroxide + Pyridoxamine -> 2 H2O + Ammonium + 0.5 O2 + Pyridoxal  (cytosol)
   Genes: HLNFMLOO_03208
Subsystem: Pyridoxine Metabolism

1. Superoxide dismutase, EC 1.15.1.1
   2 H+ + 2 Superoxide anion -> Hydrogen peroxide + O2  (periplasm)
Subsystem: superoxide radicals degradation

1. TGTpts
   Phosphoenolpyruvate [cytosol] + Tagatose [extracellular space] -> Pyruvate [cytosol] + D-Tagatose 6-phosphate [cytosol]
2. UACCpts
   H2O [cytosol] + Phosphoenolpyruvate [cytosol] + UDP-N-acetyl-3-O-(1-carboxyvinyl)-D-glucosamine [extracellular space] -> 3 H+ [cytosol] + Phosphate [cytosol] + Pyruvate [cytosol] + UDP-N-acetyl-3-O-(1-carboxyvinyl)-D-glucosamine [cytosol]
Subsystem: PEP-dependent transporter

1. Thiamine diphosphokinase, EC 2.7.6.2
   ATP + Thiamin -> AMP + H+ + Thiamine diphosphate  (cytosol)
   Genes: HLNFMLOO_01328
2. Thiaminase, EC 3.5.99.2
   H2O + Thiamin -> 4-Amino-5-hydroxymethyl-2-methylpyrimidine + 4-Methyl-5-(2-hydroxyethyl)-thiazole + H+  (cytosol)
   Genes: HLNFMLOO_02143
Subsystem: Thiamine metabolism

1. UDP-N-acetyl-D-glucosamine 2-epimerase (Hydrolysis), EC 3.2.1.183, 5.1.3.14, 5.1.3.7
   H2O + UDP-N-acetyl-D-glucosamine <-> N-Acetyl-D-mannosamine + H+ + UDP  (cytosol)
Subsystem: Aminosugar metabolism

1. UDP-N-acetylglucosamine 1-carboxyvinyltransferase
   Phosphoenolpyruvate + UDP-N-acetyl-D-glucosamine -> Phosphate + UDP-N-acetyl-3-O-(1-carboxyvinyl)-D-glucosamine  (cytosol)
   Genes: HLNFMLOO_04969
Subsystem: Cell Wall/Membrane/Envelope Metabolism

1. Urease, EC 3.5.1.5
   H2O + 2 H+ + Urea -> CO2 + 2 Ammonium  (cytosol)
   Genes: HLNFMLOO_01894 or HLNFMLOO_01902 or (HLNFMLOO_01894 and HLNFMLOO_01896) or (HLNFMLOO_01895 and HLNFMLOO_01896 and HLNFMLOO_01899 and HLNFMLOO_01900 and HLNFMLOO_01901 and HLNFMLOO_01902)
Subsystem: UREA CYCLE

1. Cation Diffusion Facilitator (Cdf) Tcdb:2.A.4.2.3
   Zinc [extracellular space] -> Zinc [cytosol]
   Genes: HLNFMLOO_02682 or HLNFMLOO_04715
Subsystem: Channel-type facilitator